KBase model GCF_000013425.1: Transport, Inner Membrane
Organism: Staphylococcus aureus subsp. aureus NCTC 8325
36 reactions and 50 genes.
The model file names no subsystems; reactions are grouped by the subsystem or pathway that their identifiers have in BiGG, VMH, KEGG or MetaCyc, so a group may be only a fragment of its pathway.

1. Urea transport via facilitate diffusion
   Urea [extracellular space] ⇌ Urea [cytosol]
   Genes: SAOUHSC_02557

2. D-glucosamine transport via PEP:Pyr PTS
   Phosphoenolpyruvate [cytosol] + GLUM [extracellular space] ⇌ Pyruvate [cytosol] + D-Glucosamine phosphate [cytosol]
   Genes: SAOUHSC_01029

3. D-fructose transport via PEP:Pyr PTS
   Phosphoenolpyruvate [cytosol] + D-Fructose [extracellular space] ⇌ Pyruvate [cytosol] + D-fructose-1-phosphate [cytosol]
   Genes: SAOUHSC_01029 and SAOUHSC_00708

4. mannitol transport via PEP:Pyr PTS
   Phosphoenolpyruvate [cytosol] + D-Mannitol [extracellular space] ⇌ Pyruvate [cytosol] + D-mannitol-1-phosphate [cytosol]
   Genes: SAOUHSC_01029 and SAOUHSC_02400 and SAOUHSC_02402

5. maltose transport via PEP:Pyr PTS
   Phosphoenolpyruvate [cytosol] + Maltose [extracellular space] ⇌ Pyruvate [cytosol] + maltose-6-phosphate [cytosol]
   Genes: SAOUHSC_01029 and SAOUHSC_00209

6. sucrose transport via PEP:Pyr PTS
   Phosphoenolpyruvate [cytosol] + Sucrose [extracellular space] ⇌ Pyruvate [cytosol] + 6-Phosphosucrose [cytosol]
   Genes: SAOUHSC_02661 and SAOUHSC_01029 and SAOUHSC_02662

7. Galactitol transport via PEP:Pyr PTS
   Phosphoenolpyruvate [cytosol] + Dulcose [extracellular space] ⇌ Pyruvate [cytosol] + Galactitol 1-phosphate [cytosol]
   Genes: SAOUHSC_01029 and SAOUHSC_00214 and SAOUHSC_00215 and SAOUHSC_00216

8. N-Acetyl-D-glucosamine transport via PEP:Pyr PTS
   Phosphoenolpyruvate [cytosol] + N-Acetyl-D-glucosamine [extracellular space] ⇌ Pyruvate [cytosol] + N-Acetyl-D-glucosamine 6-phosphate [cytosol]
   Genes: SAOUHSC_01029 and SAOUHSC_01836 and SAOUHSC_00235

9. arbutin transport via PEP:Pyr PTS
   Phosphoenolpyruvate [cytosol] + Ursin [extracellular space] ⇌ Pyruvate [cytosol] + Arbutin-6P [cytosol]
   Genes: SAOUHSC_01029

10. D-sorbitol transport via PEP:Pyr PTS
   Phosphoenolpyruvate [cytosol] + Sorbitol [extracellular space] ⇌ Pyruvate [cytosol] + Sorbitol 6-phosphate [cytosol]
   Genes: SAOUHSC_01029

11. D-mannose transport via PEP:Pyr PTS
   Phosphoenolpyruvate [cytosol] + D-Mannose [extracellular space] ⇌ Pyruvate [cytosol] + D-mannose-6-phosphate [cytosol]
   Genes: SAOUHSC_01029 and SAOUHSC_02975

12. D-glucose transport via PEP:Pyr PTS
   D-Glucose [extracellular space] + Phosphoenolpyruvate [cytosol] ⇌ Pyruvate [cytosol] + D-glucose-6-phosphate [cytosol]
   Genes: (SAOUHSC_02848 and SAOUHSC_00155 and SAOUHSC_01430) or (SAOUHSC_01029 and SAOUHSC_02848 and SAOUHSC_00155 and SAOUHSC_01430) or SAOUHSC_00209

13. trehalose transport via PEP:Pyr PTS
   Phosphoenolpyruvate [cytosol] + TRHL [extracellular space] ⇌ Pyruvate [cytosol] + Trehalose 6-phosphate [cytosol]
   Genes: SAOUHSC_01029 and SAOUHSC_00437

14. Na+/glutamate symport
   L-Glutamate [extracellular space] + Na+ [extracellular space] ⇌ L-Glutamate [cytosol] + Na+ [cytosol]
   Genes: SAOUHSC_02622

15. D-gluconate transport via proton symport, reversible
   H+ [extracellular space] + GLCN [extracellular space] ⇌ H+ [cytosol] + GLCN [cytosol]
   Genes: SAOUHSC_02806

16. arginine/ornithine antiporter
   L-Arginine [extracellular space] + Ornithine [cytosol] ⇌ L-Arginine [cytosol] + Ornithine [extracellular space]
   Genes: SAOUHSC_01130 and SAOUHSC_02967

17. nonpolar-amino-acid-transporting ATPase, EC 3.6.3.22
   H2O [cytosol] + ATP [cytosol] + L-Methionine [extracellular space] → ADP [cytosol] + Phosphate [cytosol] + L-Methionine [cytosol] + H+ [cytosol]
   Genes: SAOUHSC_00424 and SAOUHSC_00426 and SAOUHSC_00844 and SAOUHSC_00843

18. choline transport via ABC system
   H2O [cytosol] + ATP [cytosol] + Choline [extracellular space] → ADP [cytosol] + Phosphate [cytosol] + H+ [cytosol] + Choline [cytosol]
   Genes: (SAOUHSC_02744 and SAOUHSC_02741 and SAOUHSC_02743 and SAOUHSC_02742) or SAOUHSC_00732

19. spermidine transport via ABC system, EC 3.6.3.31
   H2O [cytosol] + ATP [cytosol] + Spermidine [extracellular space] → ADP [cytosol] + Phosphate [cytosol] + H+ [cytosol] + Spermidine [cytosol]
   Genes: SAOUHSC_01046 and SAOUHSC_01049 and SAOUHSC_01047 and SAOUHSC_01048

20. D-methionine transport via ABC system, EC 7.4.2.j
   H2O [cytosol] + ATP [cytosol] + D-Methionine [extracellular space] → ADP [cytosol] + Phosphate [cytosol] + H+ [cytosol] + D-Methionine [cytosol]
   Genes: SAOUHSC_00844 and SAOUHSC_00426 and SAOUHSC_00424 and SAOUHSC_00843

21. putrescine transport via ABC system, EC 3.6.3.31
   H2O [cytosol] + ATP [cytosol] + Putrescine [extracellular space] → ADP [cytosol] + Phosphate [cytosol] + H+ [cytosol] + Putrescine [cytosol]
   Genes: SAOUHSC_01046 and SAOUHSC_01048 and SAOUHSC_01047 and SAOUHSC_01049

22. ATP phosphohydrolase (polar-amino-acid-importing), EC 3.6.3.21
   H2O [cytosol] + ATP [cytosol] + L-Cysteine [extracellular space] → ADP [cytosol] + Phosphate [cytosol] + H+ [cytosol] + L-Cysteine [cytosol]
   Genes: SAOUHSC_02699

23. L-arabinose transport via ABC system
   H2O [cytosol] + ATP [cytosol] + L-Arabinose [extracellular space] → ADP [cytosol] + Phosphate [cytosol] + H+ [cytosol] + L-Arabinose [cytosol]
   Genes: SAOUHSC_00175

24. ATP phosphohydrolase (disaccharide-importing), EC 3.6.3.18
   H2O [cytosol] + ATP [cytosol] + Amylotriose [extracellular space] → ADP [cytosol] + Phosphate [cytosol] + H+ [cytosol] + Amylotriose [cytosol]
   Genes: SAOUHSC_00175 and SAOUHSC_00176 and SAOUHSC_00177 and SAOUHSC_00178

25. Maltose-ABC transport, EC 3.6.3.18, 3.6.3.19, 3.A.1.1.-
   H2O [cytosol] + ATP [cytosol] + Maltose [extracellular space] → ADP [cytosol] + Phosphate [cytosol] + H+ [cytosol] + Maltose [cytosol]
   Genes: SAOUHSC_00175 or SAOUHSC_00175 or (SAOUHSC_00176 and SAOUHSC_00177 and SAOUHSC_00178)

26. ATP phosphohydrolase (polar-amino-acid-importing), EC 3.6.3.21
   H2O [cytosol] + ATP [cytosol] + L-Glutamate [extracellular space] → ADP [cytosol] + Phosphate [cytosol] + L-Glutamate [cytosol] + H+ [cytosol]
   Genes: SAOUHSC_01991

27. Glycine betaine transport via ABC system, EC 3.A.1.12.-
   H2O [cytosol] + ATP [cytosol] + BET [extracellular space] → ADP [cytosol] + Phosphate [cytosol] + H+ [cytosol] + BET [cytosol]
   Genes: SAOUHSC_00731 or SAOUHSC_00731

28. formate transport in via proton symport
   Formate [extracellular space] + H+ [extracellular space] ⇌ Formate [cytosol] + H+ [cytosol]
   Genes: SAOUHSC_02687 and SAOUHSC_00281

29. manganese transport in via proton symport, EC 2.A.55.-.-
   Mn2+ [extracellular space] + H+ [extracellular space] → Mn2+ [cytosol] + H+ [cytosol]
   Genes: SAOUHSC_01053

30. Carnitine-ABC transport
   H2O [cytosol] + ATP [cytosol] + Carnitine [extracellular space] → ADP [cytosol] + Phosphate [cytosol] + H+ [cytosol] + Carnitine [cytosol]
   Genes: SAOUHSC_02742 and SAOUHSC_02741 and SAOUHSC_02744 and SAOUHSC_02743

31. monosaccharide-transporting ATPase, EC 3.6.3.17
   H2O [cytosol] + ATP [cytosol] + D-Ribose [extracellular space] → ADP [cytosol] + Phosphate [cytosol] + H+ [cytosol] + D-Ribose [cytosol]
   Genes: SAOUHSC_00240 or SAOUHSC_00241

32. Crotono-betaine ABC transport
   H2O [cytosol] + ATP [cytosol] + crotonobetaine [extracellular space] → ADP [cytosol] + Phosphate [cytosol] + H+ [cytosol] + crotonobetaine [cytosol]
   Genes: SAOUHSC_00731

33. maltohexaose transport via ABC system
   H2O [cytosol] + ATP [cytosol] + Maltohexaose [extracellular space] → ADP [cytosol] + Phosphate [cytosol] + H+ [cytosol] + Maltohexaose [cytosol]
   Genes: SAOUHSC_00177 or SAOUHSC_00178 or SAOUHSC_00175 or SAOUHSC_00176

34. ATP phosphohydrolase (polar-amino-acid-importing), EC 3.6.3.21, 7.4.2.1
   H2O [cytosol] + ATP [cytosol] + L-Glutamine [extracellular space] → ADP [cytosol] + Phosphate [cytosol] + L-Glutamine [cytosol] + H+ [cytosol]
   Genes: SAOUHSC_01990

35. thiamine transport via ABC system, EC 7.6.2.p
   H2O [cytosol] + ATP [cytosol] + Thiamin [extracellular space] → ADP [cytosol] + Phosphate [cytosol] + H+ [cytosol] + Thiamin [cytosol]
   Genes: SAOUHSC_01019 and SAOUHSC_01021

36. D-Glucose-ABC transport, EC 7.5.2.-
   H2O [cytosol] + ATP [cytosol] + D-Glucose [extracellular space] → ADP [cytosol] + Phosphate [cytosol] + D-Glucose [cytosol] + H+ [cytosol]
   Genes: SAOUHSC_00175